Treponema_pallidum_subsp._pallidum_str._Nichols_SEED_model (yw595/SEED): Mevalonate Branch of Isoprenoid Biosynthesis
Organism: Treponema pallidum subsp. pallidum str. Nichols
9 reactions and 6 genes.
The model file names no subsystems; reactions are grouped by the subsystem or pathway that their identifiers have in BiGG, VMH, KEGG or MetaCyc, so a group may be only a fragment of its pathway.

1. isopentenyl-diphosphate:NAD(P)+ oxidoreductase, EC 1.17.1.2
   NADPH + H+ + 1-Hydroxy-2-methyl-2-butenyl 4-diphosphate → H2O + NADP + Isopentenyldiphosphate  (cytosol)
   Genes: peg.545

2. di-trans,poly-cis-Decaprenyl-diphosphate:isopentenyl-diphosphate, EC 2.5.1.31
   7 Isopentenyldiphosphate + trans,trans,cis-Geranylgeranyl diphosphate → 7 PPi + Bactoprenyl diphosphate  (cytosol)
   Genes: peg.600

3. Farnesyl diphosphate:Isopentenyl diphosphate farnesyl transferase, EC 2.5.1.-
   Isopentenyldiphosphate + Farnesyldiphosphate → PPi + trans,trans,cis-Geranylgeranyl diphosphate  (cytosol)
   Genes: peg.600

4. 1-Deoxy-D-xylulose-5-phosphate pyruvate-lyase (carboxylating), EC 2.2.1.7
   Pyruvate + H+ + Glyceraldehyde3-phosphate → CO2 + 1-deoxy-D-xylulose5-phosphate  (cytosol)
   Genes: peg.819

5. 1-Deoxy-D-xylulose-5-phosphate isomeroreductase, EC 1.1.1.267
   NADP + 2-C-methyl-D-erythritol4-phosphate ⇌ NADPH + H+ + 1-deoxy-D-xylulose5-phosphate  (cytosol)
   Genes: peg.598

6. dimethyallyl diphosphate:NADP+ oxidoreductase, EC 1.17.1.2
   NADPH + H+ + 1-Hydroxy-2-methyl-2-butenyl 4-diphosphate → H2O + NADP + DMAPP  (cytosol)
   Genes: peg.545

7. CTP: 2-C-Methyl-D-erythritol 4-phosphate cytidylyltransferase, EC 2.7.7.60
   CTP + 2-C-methyl-D-erythritol4-phosphate ⇌ PPi + 4--cytidine5-diphospho-2-C-methyl-D-erythritol  (cytosol)
   Genes: peg.512

8. ATP: 4-(Cytidine 5'-diphospho)-2-C-methyl-D-erythritol, EC 2.7.1.148
   ATP + 4--cytidine5-diphospho-2-C-methyl-D-erythritol ⇌ ADP + 2-phospho-4--cytidine5-diphospho-2-C-methyl-D-erythritol  (cytosol)
   Genes: peg.370

9. 2-Phospho-4-(cytidine 5'-diphospho)-2-C-methyl-D-erythritol, EC 4.6.1.12
   2-phospho-4--cytidine5-diphospho-2-C-methyl-D-erythritol ⇌ CMP + 2-C-methyl-D-erythritol2-4-cyclodiphosphate  (cytosol)
   Genes: peg.512